Pantothenate and CoA biosynthesis in Bacteroides vulgatus (strain ATCC 8482 / DSM 1447 / NCTC 11154)
Subsystem of Path2Models BMID000000140636, a genome-scale metabolic model of Bacteroides vulgatus (strain ATCC 8482 / DSM 1447 / NCTC 11154). It holds 21 reactions and 32 genes.
The model assigns no subsystems; reactions are grouped by the KEGG pathway of their KEGG reaction, so a group may be only a fragment of its pathway. Arrows are two-way because the pipeline did not curate directions.

reaction | equation | compartment | EC | gene rule | PMID
MNXR392_i: pyruvate:pyruvate acetaldehydetransferase (decarboxylating) | H(+) + 2 pyruvate ⇌ CO(2) + 2-acetyllactate | intracellular | 2.2.1.6, 4.1.3.18 | ilvB [BVU_2555] or ilvN [BVU_2556] or MetaCyc_GH96_1664_MONOMER or MetaCyc_GH96_2550_MONOMER or MetaCyc_GH96_2551_MONOMER | -
MNXR3145_i: 2,3-Dihydroxy-3-methylbutanoate:NADP+ oxidoreductase (isomerizing) | H(+) + 2-acetyllactate + NADPH ⇌ NADP(+) + 2,3-dihydroxy-3-methylbutanoate | intracellular | 1.1.1.86 | ilvC [BVU_2558] or MetaCyc_GH96_2553_MONOMER | -
MNXR1535_i: 2,3-Dihydroxy-3-methylbutanoate hydro-lyase | 2,3-dihydroxy-3-methylbutanoate ⇌ H2O + 3-methyl-2-oxobutanoate | intracellular | 4.2.1.9 | ilvD [BVU_2554] or MetaCyc_GH96_2549_MONOMER | -
MNXR32586_i: L-Valine:2-oxoglutarate aminotransferase | 3-methyl-2-oxobutanoate + L-glutamate ⇌ L-valine zwitterion + 2-oxoglutarate | intracellular | 2.6.1.42, 2.6.1.6 | BVU_RS01360 [BVU_0269] or MetaCyc_GH96_268_MONOMER | -
MNXR3626_i: 5,10-Methylenetetrahydrofolate:3-methyl-2-oxobutanoate hydroxymethyltransferase | (6R)-5,10-methylenetetrahydrofolate + H2O + 3-methyl-2-oxobutanoate ⇌ (6S)-5,6,7,8-tetrahydrofolate + 2-dehydropantoate | intracellular | 2.1.2.11 | panB [BVU_2746] or MetaCyc_GH96_2740_MONOMER | -
MNXR1788_i: (R)-Pantoate:NADP+ 2-oxidoreductase | H(+) + NADPH + 2-dehydropantoate ⇌ NADP(+) + (R)-pantoate | intracellular | 1.1.1.169 | BVU_RS06085 [BVU_1204] or MetaCyc_GH96_1201_MONOMER | -
MNXR1810_i: 5,6-Dihydrouracil:NADP+ oxidoreductase | H(+) + uracil + NADPH ⇌ NADP(+) + 5,6-dihydrouracil | intracellular | 1.3.1.1, 1.3.1.2 | - | -
MNXR1580_i: 5,6-Dihydrouracil amidohydrolase | H2O + 5,6-dihydrouracil ⇌ H(+) + N-carbamoyl-beta-alaninate | intracellular | 3.5.2.2 | MetaCyc_GH96_2253_MONOMER | -
MNXR5290_i: N-Carbamoyl-beta-alanine amidohydrolase | 2 H(+) + H2O + N-carbamoyl-beta-alaninate ⇌ CO(2) + beta-alanine zwitterion + NH4(+) | intracellular | 3.5.1.6 | MetaCyc_GH96_3215_MONOMER | -
MNXR4088_i: (R)-Pantoate:beta-alanine ligase (AMP-forming) | H(+) + diphosphate(3-) + AMP + (R)-pantothenate ⇌ beta-alanine zwitterion + ATP + (R)-pantoate | intracellular | 6.3.2.1 | panC [BVU_2898] or MetaCyc_GH96_2890_MONOMER | -
MNXR855_i: L-aspartate 1-carboxy-lyase (beta-alanine-forming) | H(+) + L-aspartate(1-) ⇌ CO(2) + beta-alanine zwitterion | intracellular | 4.1.1.11, 4.1.1.15 | gad [BVU_3895] or panD [BVU_2899] or MetaCyc_GH96_2891_MONOMER | -
MNXR6078_i: Pantothenate amidohydrolase | H2O + (R)-pantothenate ⇌ beta-alanine zwitterion + (R)-pantoate | intracellular | 3.5.1.22 | panC [BVU_2898] | -
MNXR4382_i: N-[(R)-4'-Phosphopantothenoyl]-L-cysteine carboxy-lyase | H(+) + N-[(R)-4-phosphonatopantothenoyl]-L-cysteinate ⇌ CO(2) + D-pantetheine 4'-phosphate | intracellular | 4.1.1.36 | coaBC [BVU_2892] or MetaCyc_GH96_2884_MONOMER | -
MNXR5843_i: ATP:pantothenate 4'-phosphotransferase | H(+) + D-pantetheine 4'-phosphate + ADP ⇌ pantetheine + ATP | intracellular | 2.7.1.33, 2.7.1.34 | BVU_RS12915 [BVU_2565] or coaW [BVU_3836] | -
MNXR4514_i: ATP:pantetheine-4'-phosphate adenylyltransferase | H(+) + ATP + D-pantetheine 4'-phosphate ⇌ diphosphate(3-) + 3'-dephospho-CoA(2-) | intracellular | 2.7.7.3 | coaD [BVU_1236] or MetaCyc_GH96_1233_MONOMER | -
MNXR1772_i: ATP:dephospho-CoA 3'-phosphotransferase | H(+) + CoA + ADP ⇌ ATP + 3'-dephospho-CoA(2-) | intracellular | 2.7.1.24 | coaE [BVU_3818] or MetaCyc_GH96_3808_MONOMER | -
MNXR1773_i: Dephospho-CoA nucleotidohydrolase | H2O + 3'-dephospho-CoA(2-) ⇌ 2 H(+) + AMP + D-pantetheine 4'-phosphate | intracellular | 3.6.1.9 | coaD [BVU_1236] | -
MNXR4401_i: (R)-4'-Phosphopantothenate:L-cysteine ligase | H(+) + diphosphate(3-) + AMP + N-[(R)-4-phosphonatopantothenoyl]-L-cysteinate ⇌ ATP + (R)-4'-phosphopantothenate + L-cysteine zwitterion | intracellular | 6.3.2.5 | coaBC [BVU_2892] | -
MNXR4400_i: (R)-4'-Phosphopantothenate:L-cysteine ligase | (R)-4'-phosphopantothenate + L-cysteine zwitterion + CTP(3-) ⇌ H(+) + diphosphate(3-) + CMP + N-[(R)-4-phosphonatopantothenoyl]-L-cysteinate | intracellular | 6.3.2.5 | coaBC [BVU_2892] or MetaCyc_GH96_2884_MONOMER | -
MNXR15661_i: ATP:pantothenate 4'-phosphotransferase | H(+) + N-[(R)-4-phosphonatopantothenoyl]-L-cysteinate + ADP ⇌ ATP + N-[(R)-pantothenoyl]-L-cysteinate | intracellular | 2.7.1.33 | BVU_RS12915 [BVU_2565] or coaW [BVU_3836] | -
MNXR4362_i: ATP:pantothenate 4'-phosphotransferase | H(+) + (R)-4'-phosphopantothenate + ADP ⇌ ATP + (R)-pantothenate | intracellular | 2.7.1.33 | BVU_RS12915 [BVU_2565] or coaW [BVU_3836] or MetaCyc_GH96_2560_MONOMER or MetaCyc_GH96_3826_MONOMER | -

Genes: BVU_RS01360, MetaCyc_GH96_268_MONOMER, ilvD, MetaCyc_GH96_2549_MONOMER, ilvB, ilvN, MetaCyc_GH96_1664_MONOMER, MetaCyc_GH96_2550_MONOMER, MetaCyc_GH96_2551_MONOMER, panC, MetaCyc_GH96_2890_MONOMER, gad, panD, MetaCyc_GH96_2891_MONOMER, coaE, MetaCyc_GH96_3808_MONOMER, BVU_RS12915, coaW, coaBC, MetaCyc_GH96_2884_MONOMER, MetaCyc_GH96_2560_MONOMER, MetaCyc_GH96_3826_MONOMER, BVU_RS06085, MetaCyc_GH96_1201_MONOMER, panB, MetaCyc_GH96_2740_MONOMER, ilvC, MetaCyc_GH96_2553_MONOMER, coaD, MetaCyc_GH96_1233_MONOMER, MetaCyc_GH96_2253_MONOMER, MetaCyc_GH96_3215_MONOMER